L-ornithine biosynthesis I in an organism that the file does not name
Subsystem of halo_metacyc_kegg (Halo-GEM), a genome-scale metabolic model of an organism that the file does not name. It holds 5 reactions and 8 genes.

1. acetylornithine aminotransferase;N-acetylornithine aminotransferase;acetylornithine transaminase (ACETYLORNTRANSAM-RXN), EC 2.6.1.11
   2-oxoglutarate + N-acetyl-L-ornithine <=> N-acetyl-L-glutamate 5-semialdehyde + L-glutamate  (system)
   Genes: TD01GL002787 or TD01GL003369 or TD01GL003508

2. N-acetylglutamylphosphate reductase;N-acetyl-gamma-glutamyl-phosphate reductase (N-ACETYLGLUTPREDUCT-RXN), EC 1.2.1.38
   N-acetyl-L-glutamate 5-semialdehyde + NADP+ + phosphate <=> N-acetylglutamyl-phosphate + NADPH + H+  (system)
   Genes: TD01GL003795

3. acetylglutamate kinase (ACETYLGLUTKIN-RXN), EC 2.7.2.8
   N-acetyl-L-glutamate + ATP <=> ADP + N-acetylglutamyl-phosphate  (system)
   Genes: TD01GL000503

4. acetylglutamate synthase;N-acetylglutamate synthase;L-glutamate N-acetyltransferase (N-ACETYLTRANSFER-RXN), EC 2.3.1.1
   acetyl-CoA + L-glutamate <=> N-acetyl-L-glutamate + CoA + H+  (system)
   Genes: TD01GL000771 or TD01GL002291

5. acetylornithine deacetylase;N-acetylornithinase (ACETYLORNDEACET-RXN), EC 3.5.1.16
   N-acetyl-L-ornithine + H2O <=> acetate + L-ornithine  (system)
   Genes: TD01GL000263

Genes: TD01GL002787, TD01GL003369, TD01GL003508, TD01GL000771, TD01GL002291, TD01GL000263, TD01GL000503, TD01GL003795